EMBL GEMs Gemmatimonas aurantiaca T 27: Methionine Metabolism
Organism: Gemmatimonas aurantiaca T 27
21 reactions and 14 genes.
The model file names no subsystems; reactions are grouped by the subsystem or pathway that their identifiers have in BiGG, VMH, KEGG or MetaCyc, so a group may be only a fragment of its pathway.

- Acetyl-CoA + L-Homoserine <=> CoA + O Acetyl L homoserine in the cytosol. Homoserine O trans acetylase (EC 2.3.1.31), encoded by WP_012683711.1 or WP_083765605.1.
- Hydrogen sulfide + O Acetyl L homoserine => Acetate + H+ + L-Homocysteine in the cytosol. O acetylhomoserine  thiol  lyase (EC 2.5.1.49), encoded by WP_012683711.1 or WP_015894242.1.
- S-Adenosyl-L-homocysteine + H2O <=> Adenosine + L-Homocysteine in the cytosol. Adenosylhomocysteinase (EC 3.3.1.1), encoded by WP_015895661.1.
- L-Homocysteine + L-Serine => L-Cystathionine + H2O in the cytosol. Cystathionine beta synthase (EC 4.2.1.22), encoded by WP_015895716.1.
- L-Cystathionine + H2O => 2-Oxobutanoate + L-Cysteine + Ammonium in the cytosol. Cystathionine g lyase (EC 4.4.1.1), encoded by WP_015894242.1 or WP_041265138.1 or WP_083765596.1.
- L-Cysteine + O Acetyl L homoserine => Acetate + L-Cystathionine + H+ in the cytosol. Metb1 (EC 2.5.1.48), encoded by WP_015894242.1.
- L-Cystathionine + H2O => L-Homocysteine + Ammonium + Pyruvate in the cytosol. Cystathionine b-lyase (EC 4.4.1.8), encoded by WP_015894242.1.
- 5-Methyltetrahydrofolate + L-Homocysteine => H+ + L-Methionine + 5,6,7,8-Tetrahydrofolate in the cytosol. Methionine synthase (EC 2.1.1.13), encoded by WP_012682048.1.
- ATP + H2O + L-Methionine => S-Adenosyl-L-methionine + Phosphate + Diphosphate in the cytosol. Methionine adenosyltransferase (EC 2.5.1.6), encoded by WP_012682973.1.
- S-Adenosyl-L-methionine + Cytosine <=> S-Adenosyl-L-homocysteine + H+ + 5-Methylcytosine in the cytosol. Cytosine 5 methyltransferase (EC 2.1.1.37), no gene assigned.
- S-Adenosyl-L-homocysteine + H2O => Adenine + S-Ribosyl-L-homocysteine in the cytosol. S-adenosylhomocysteine nucleosidase (EC 3.2.2.9), encoded by WP_015895342.1.
- H2O + L-Methionine => 2-Oxobutanoate + Ammonium + Methanethiol in the cytosol. Methionine g lyase (EC 4.4.1.11), encoded by WP_015894372.1.
- Hydrogen peroxide + L-Methionine => H2O + L-Methionine Sulfoxide in the cytosol. Methionine oxidation (spontaneous), spontaneous (no gene).
- L-Methionine Sulfoxide + Reduced thioredoxin => H2O + L-Methionine + Oxidized thioredoxin in the cytosol. L-methionine-S-oxide reductase (EC 1.8.4.14), encoded by WP_015895628.1.
- Hydrogen peroxide + L-Methionine => H2O + L-methionine-R-sulfoxide in the cytosol. Methionine oxidation 2 (spontaneous), spontaneous (no gene).
- L-methionine-R-sulfoxide + Reduced thioredoxin => H2O + L-Methionine + Oxidized thioredoxin in the cytosol. L-methionine-R-sulfoxide reductase (EC 1.8.4.14), encoded by WP_015895628.1.
- 5-Methyltetrahydrofolate + L-Homocysteine => L-Methionine + 5,6,7,8-Tetrahydrofolate in the cytosol. METS (EC 2.1.1.13), encoded by WP_012682048.1.
- L-Cysteine + O-Succinyl-L-homoserine => L-Cystathionine + H+ + Succinate in the cytosol. O-succinylhomoserine lyase (L-cysteine) (EC 2.5.1.48), encoded by WP_012683711.1 or WP_015894242.1 or WP_041266784.1 or WP_083765596.1 or (WP_015894232.1 and WP_015894242.1).
- L-Homoserine + Succinyl-CoA => CoA + O-Succinyl-L-homoserine in the cytosol. Homoserine O-succinyltransferase (EC 2.3.1.46), no gene assigned.
- Hydrogen sulfide + O-Succinyl-L-homoserine => H+ + L-Homocysteine + Succinate in the cytosol. O-succinylhomoserine lyase (H2S) (EC 2.5.1.48), encoded by WP_012683711.1 or WP_015894242.1 or WP_083765596.1.
- H2O + O-Succinyl-L-homoserine => 2-Oxobutanoate + H+ + Ammonium + Succinate in the cytosol. O succinylhomoserine lyase  elimination   reversible (EC 4.2.99.9), encoded by WP_015894242.1 or WP_083765596.1 or (WP_015894232.1 and WP_015894242.1).